Lipopolysaccharide biosynthesis in Nostoc sp. (strain PCC 7120 / UTEX 2576)
Subsystem of Path2Models BMID000000140330, a genome-scale metabolic model of Nostoc sp. (strain PCC 7120 / UTEX 2576). It holds 4 reactions and 5 genes.
The model assigns no subsystems; reactions are grouped by the KEGG pathway of their KEGG reaction, so a group may be only a fragment of its pathway. Arrows are two-way because the pipeline did not curate directions.

- H(+) + lipid A disaccharide + UDP ⇌ UDP-2,3-bis(3-hydroxytetradecanoyl)-D-glucosamine(2-) + lipid X(2-) in the intracellular. UDP-2,3-bis(3-hydroxytetradecanoyl)glucosamine:2,3-bis-(3-hydroxytetradecanoyl)-alpha-D-glucosaminyl-1-phosphate 2,3-bis(3-hydroxytetradecanoyl)-glucosaminyltransferase (EC 2.4.1.182), encoded by alr2274 or alr4005. KEGG R04606.
- UDP-2,3-bis(3-hydroxytetradecanoyl)-D-glucosamine(2-) + holo-[acyl-carrier protein] ⇌ (3R)-3-Hydroxytetradecanoyl-[acyl-carrier protein] + UDP-3-O-[(3R)-3-hydroxytetradecanoyl]-D-glucosamine(1-) in the intracellular. (3R)-3-hydroxymyristoyl-[acyl-carrier protein]:UDP-3-O-[(3R)-3-hydroxymyristoyl]-alpha-D-glucosamine N-acetyltransferase (EC 2.3.1.191), encoded by alr3074. KEGG R04550.
- UDP-3-O-[(3R)-3-hydroxytetradecanoyl]-N-acetyl-alpha-D-glucosamine + holo-[acyl-carrier protein] ⇌ (3R)-3-Hydroxytetradecanoyl-[acyl-carrier protein] + UDP-N-acetyl-alpha-D-glucosamine(2-) in the intracellular. (R)-3-Hydroxytetradecanoly-[acyl-carrier-protein]:UDP-N-acetyl-glucosamine 3-O-(3-hydroxytetradecanoyl)transferase (EC 2.3.1.129), encoded by alr2272. KEGG R04567.
- H2O + UDP-3-O-[(3R)-3-hydroxytetradecanoyl]-N-acetyl-alpha-D-glucosamine ⇌ UDP-3-O-[(3R)-3-hydroxytetradecanoyl]-D-glucosamine(1-) + acetate in the intracellular. UDP-3-O-[(3R)-3-hydroxymyristoyl]-N-acetylglucosamine amidohydrolase (EC 3.5.1.108), encoded by alr2270. KEGG R04587.

Genes: alr2274, alr4005, alr3074, alr2270, alr2272